A KEGG organism pathway
Organism: Mycobacterium leprae Br4923 (Prokaryotes > Bacteria > Actinomycetota > Mycobacterium)
Genes are placed on KEGG's reference pathway by orthology. The organism may not use every step.
Only part of this genome's gene assignments is listed here.

## Genes
ligA (MLBr01705): DNA ligase (NAD+) [K01972; EC 6.5.1.2]
dnaE (MLBr01207): DNA polymerase III subunit alpha [K02337; EC 2.7.7.7]
dnaN (MLBr00002): DNA polymerase III subunit beta [K02338; EC 2.7.7.7]
MLBr00603: DNA polymerase III subunit delta [K02340; EC 2.7.7.7]
MLBr00202: DNA polymerase III subunit delta' [K02341; EC 2.7.7.7]
dnaZX (MLBr02335): DNA polymerase III subunit gamma/tau [K02343; EC 2.7.7.7]
ssb (MLBr02684): single-strand DNA-binding protein [K03111]
xseA (MLBr01940): exodeoxyribonuclease VII large subunit [K03601; EC 3.1.11.6]
xseB (MLBr01941): exodeoxyribonuclease VII small subunit [K03602; EC 3.1.11.6]
uvrD (MLBr00153): ATP-dependent DNA helicase UvrD/PcrA/SRS2 [K03657; EC 5.6.2.4]
uvrD2 (MLBr00637): ATP-dependent DNA helicase UvrD/PcrA/SRS2 [K03657; EC 5.6.2.4]

This pathway is Mismatch repair - Mycobacterium leprae Br4923.
KEGG pathway mlb03430
Class: Genetic Information Processing > Replication and repair

DNA mismatch repair (MMR) is a highly conserved biological pathway that plays a key role in maintaining genomic stability. MMR corrects DNA mismatches generated during DNA replication, thereby preventing mutations from becoming permanent in dividing cells. MMR also suppresses homologous recombination and was recently shown to play a role in DNA damage signaling. Defects in MMR are associated with genome-wide instability, predisposition to certain types of cancer including HNPCC, resistance to certain chemotherapeutic agents, and abnormalities in meiosis and sterility in mammalian systems. The Escherichia coli MMR pathway has been extensively studied and is well characterized. In E. coli, the mismatch-activated MutS-MutL-ATP complex licenses MutH to incise the nearest unmethylated GATC sequence. UvrD and an exonuclease generate a gap. This gap is filled by pol III and DNA ligase. The GATC sites are then methylated by Dam. Several human MMR proteins have been identified based on their homology to E. coli MMR proteins. These include human homologs of MutS and MutL. Although E. coli MutS and MutL proteins are homodimers, human MutS and MutL homologs are heterodimers. The role of hemimethylated dGATC sites as a signal for strand discrimination is not conserved from E. coli to human. Human MMR is presumed to be nick-directed in vivo, and is thought to discriminate daughter and template strands using a strand-specific nick.
